One subsystem of EMBL GEMs Virgibacillus massiliensis Vm 5, a genome-scale metabolic model of Virgibacillus massiliensis Vm 5: 4 reactions and 3 genes.
The model file names no subsystems; reactions are grouped by the subsystem or pathway that their identifiers have in BiGG, VMH, KEGG or MetaCyc, so a group may be only a fragment of its pathway.

reaction | equation | compartment | EC | gene rule | PMID
Adenosine 5'-phosphosulfate reductase; | Adenosine 5'-phosphosulfate + Reduced thioredoxin → AMP + 2 H+ + Sulfite + Oxidized thioredoxin | cytosol | 1.8.4.10 | WP_038241647.1 | -
Thiosulfate Reductase | 2 Reduced glutathione + Thiosulfate ⇌ Oxidized glutathione + Hydrogen sulfide + Sulfite | cytosol | 2.8.1.3 | - | -
FMNH2 dependent monooxygenase | Reduced FMN + O2 + Taurine → Aminoacetaldehyde + FMN + H+ + H2O + Sulfite | cytosol | - | WP_038242781.1 | -
Aminoacetaldehyde oxidation | Aminoacetaldehyde + H2O + Nicotinamide adenine dinucleotide → Glycine + 2 H+ + Nicotinamide adenine dinucleotide - reduced | cytosol | - | WP_021289135.1 | -

Genes: WP_021289135.1, WP_038241647.1, WP_038242781.1

Subsystem: Sulfur metabolism